119602.564 (emmamglass/PATHGENN): Glycolysis / Gluconeogenesis
Organism: Streptococcus dysgalactiae subsp. equisimilis
25 reactions and 36 genes.
The model file names no subsystems; reactions are grouped by the subsystem or pathway that their identifiers have in BiGG, VMH, KEGG or MetaCyc, so a group may be only a fragment of its pathway.
Gene identifiers with a prefix, such as sds:SDEG_1246, appear to be sequence matches in KEGG and can belong to other species.

1. Enzyme N6-(Dihydrolipoyl)Lysine:Nad+ Oxidoreductase; Dihydrolipoyl Dehydrogenase, EC 1.8.1.4
   Dihydrolipoamide-E + NAD <=> Enzyme N6-(lipoyl)lysine + NADH + H+  (cytosol)
   Genes: sds:SDEG_1246

2. ATP:alpha-D-glucose 6-phosphotransferase, EC 2.7.1.1, 2.7.1.2
   ALPHA-D-GLUCOSE + ATP <=> 6-O-phosphonato-alpha-D-glucopyranose + ADP + H+  (cytosol)
   Genes: myl:C3E77_01360 or ljo:LJ_0195 or fmo:C4N19_01680 or sdg:SDE12394_07910 or pnr:AT302_01195

3. RXN-6182, EC 5.3.1.9
   6-O-phosphonato-alpha-D-glucopyranose <=> 6-O-phosphonato-beta-D-fructofuranose  (cytosol)
   Genes: spj:MGAS2096_Spy0198 or eri:EEI45_01100

4. D-fructose 1,6-diphosphatase, EC 3.1.3.11
   H2O + 1,6-di-O-phosphonato-beta-D-fructofuranose <=> Phosphate + 6-O-phosphonato-beta-D-fructofuranose  (cytosol)
   Genes: sdc:SDSE_0701

5. 6-phosphofructokinase, EC 2.7.1.11
   ATP + 6-O-phosphonato-beta-D-fructofuranose <=> ADP + H+ + 1,6-di-O-phosphonato-beta-D-fructofuranose  (cytosol)
   Genes: sds:SDEG_1095

6. 1,6-Diphosphofructose aldolase, EC 4.1.2.13
   1,6-di-O-phosphonato-beta-D-fructofuranose <=> Glycerone-phosphate + Glyceraldehyde3-phosphate  (cytosol)
   Genes: sds:SDEG_0336 or sds:SDEG_0308

7. Triosephosphate Isomerase, EC 5.3.1.1
   Glyceraldehyde3-phosphate <=> Glycerone-phosphate  (cytosol)
   Genes: sdg:SDE12394_01455 or sdg:SDE12394_03375

8. D-glyceraldehyde 3-phosphate:NADP+ oxidoreductase, EC 1.2.1.9
   H2O + NADP + Glyceraldehyde3-phosphate <=> 3-Phosphoglycerate + NADPH + 2 H+  (cytosol)
   Genes: sds:SDEG_1419

9. 3-PGK, EC 2.7.2.3
   ATP + 3-Phosphoglycerate <=> 1,3-Bisphospho-D-glycerate + ADP  (cytosol)
   Genes: dsd:GD606_04755 or sdg:SDE12394_09610

10. 3-phosphoglyceraldehyde dehydrogenase, EC 1.2.1.12, 1.2.1.59
   NAD + Phosphate + Glyceraldehyde3-phosphate <=> NADH + H+ + 1,3-Bisphospho-D-glycerate  (cytosol)
   Genes: sds:SDEG_1936

11. 2-Phospho-D-glycerate 2,3-phosphomutase, EC 5.4.2.1, 5.4.2.11, 5.4.2.12
   3-Phosphoglycerate <=> 2-Phospho-D-glycerate  (cytosol)
   Genes: spy:SPy_1429 or sds:SDEG_0199 or sds:SDEG_0191 or sda:GGS_0196

12. 14-3-2-protein, EC 4.2.1.11
   2-Phospho-D-glycerate <=> H2O + Phosphoenolpyruvate  (cytosol)
   Genes: sdg:SDE12394_03790

13. ATP:pyruvate 2-O-phosphotransferase, EC 2.7.1.40
   ADP + Phosphoenolpyruvate + H+ <=> ATP + Pyruvate  (cytosol)
   Genes: sds:SDEG_1094

14. pyruvate dehydrogenase E1 component alpha subunit, EC 1.2.4.1, 2.2.1.6, 4.1.1.1
   Pyruvate + TPP + H+ => 2-Hydroxyethyl-ThPP + CO2  (cytosol)
   Genes: sds:SDEG_1249 or sdc:SDSE_1226

15. 2-(alpha-Hydroxyethyl)thiamine diphosphate:lipoamide, EC 1.2.4.1
   Lipoamide + 2-Hydroxyethyl-ThPP <=> TPP + S-Acetyldihydrolipoamide  (cytosol)
   Genes: sds:SDEG_1249 or sdc:SDSE_1226

16. DIHYDLIPACETRANS-RXN, EC 2.3.1.12
   Acetyl-CoA + Dihydrolipoamide <=> CoA + S-Acetyldihydrolipoamide  (cytosol)
   Genes: sda:GGS_1131

17. (S)-Lactate:NAD+ oxidoreductase, EC 1.1.1.27
   L-Lactate + NAD <=> NADH + Pyruvate + H+  (cytosol)
   Genes: sds:SDEG_0911

18. ALCOHOL-DEHYDROG-RXN, EC 1.1.1.1, 1.1.1.71
   Ethanol + NAD <=> NADH + H+ + Acetaldehyde  (cytosol)
   Genes: sdg:SDE12394_00225 or sds:SDEG_0062

19. Aldose 1-epimerase, EC 5.1.3.3
   D-Glucose <=> beta-D-Glucose  (cytosol)
   Genes: ssv:SSU98_0443

20. Glucokinase, EC 2.7.1.1, 2.7.1.2
   beta-D-Glucose + ATP <=> ADP + H+ + beta-D-Glucose 6-phosphate  (cytosol)
   Genes: myl:C3E77_01360 or ljo:LJ_0195 or fmo:C4N19_01680 or sdg:SDE12394_07910 or pnr:AT302_01195

21. Glucose-6-Phosphate Isomerase, EC 5.1.3.15, 5.3.1.9
   D-glucose-6-phosphate <=> beta-D-Glucose 6-phosphate  (cytosol)
   Genes: spj:MGAS2096_Spy0198 or eri:EEI45_01100

22. Glucose-6-Phosphate Isomerase, EC 5.3.1.9
   beta-D-Glucose 6-phosphate <=> D-fructose-6-phosphate  (cytosol)
   Genes: spj:MGAS2096_Spy0198 or eri:EEI45_01100

23. Salicin 6-phosphate glucohydrolase, EC 3.2.1.86
   Salicin-6P + H2O <=> Saligenin + beta-D-Glucose 6-phosphate  (cytosol)
   Genes: sdg:SDE12394_08285 or sdg:SDE12394_06930

24. Arbutin 6-phosphate glucohydrolase, EC 3.2.1.86
   Arbutin-6P + H2O <=> Quinol + beta-D-Glucose 6-phosphate  (cytosol)
   Genes: sdg:SDE12394_08285 or sdg:SDE12394_06930

25. Phosphoglucomutase, EC 5.4.2.2, 5.4.2.5
   Glucose-1-phosphate <=> D-glucose-6-phosphate  (cytosol)
   Genes: salx:SALLE_v1c03860 or sdg:SDE12394_07760 or sda:GGS_1002

Genes: sds:SDEG_0336, sds:SDEG_0308, sds:SDEG_1246, sds:SDEG_1419, sdc:SDSE_0701, myl:C3E77_01360, ljo:LJ_0195, fmo:C4N19_01680, sdg:SDE12394_07910, pnr:AT302_01195, dsd:GD606_04755, sdg:SDE12394_09610, spy:SPy_1429, sds:SDEG_0199, sds:SDEG_0191, sda:GGS_0196, sdg:SDE12394_00225, sds:SDEG_0062, spj:MGAS2096_Spy0198, eri:EEI45_01100, sdg:SDE12394_03790, ssv:SSU98_0443, sds:SDEG_1936, sds:SDEG_1249, sdc:SDSE_1226, salx:SALLE_v1c03860, sdg:SDE12394_07760, sda:GGS_1002, sdg:SDE12394_01455, sdg:SDE12394_03375, sdg:SDE12394_08285, sdg:SDE12394_06930, sds:SDEG_1095, sda:GGS_1131, sds:SDEG_1094, sds:SDEG_0911